1965612.0 (lanl/friendlyNets): Citrate cycle (TCA cycle)
Organism: Collinsella sp. An268
5 reactions and 3 genes.
The model file names no subsystems; reactions are grouped by the subsystem or pathway that their identifiers have in BiGG, VMH, KEGG or MetaCyc, so a group may be only a fragment of its pathway.

reaction | equation | compartment | EC | gene rule | PMID
rxn00250_c0: Pyruvate:carbon-dioxide ligase (ADP-forming) | ATP + Pyruvate + H2CO3 -> ADP + Phosphate + Oxaloacetate + H+ | cytosol | 6.4.1.1 | WP_206383544.1 | -
rxn00256_c0: acetyl-CoA:oxaloacetate C-acetyltransferase (thioester-hydrolysing) | H2O + Acetyl-CoA + Oxaloacetate -> CoA + H+ + Citrate | cytosol | 2.3.3.1, 2.3.3.16, 2.3.3.3 | WP_241145973.1 | -
rxn00974_c0: citrate hydro-lyase (cis-aconitate-forming) | Citrate <-> H2O + cis-Aconitate | cytosol | 4.2.1.3, 4.2.1.4 | WP_241145856.1 | -
rxn01388_c0: isocitrate hydro-lyase (cis-aconitate-forming) | Isocitrate <-> cis-Aconitate + H2O | cytosol | 4.2.1.3 | WP_241145856.1 | -
rxn00285_c0: Succinate:CoA ligase (ADP-forming) | ATP + CoA + Succinate -> ADP + Phosphate + Succinyl-CoA | cytosol | 6.2.1.5 | - | -

Genes: WP_206383544.1, WP_241145856.1, WP_241145973.1